Pathway: 2-Oxocarboxylic acid metabolism - Pseudomonas syringae pv. syringae B728a
KEGG pathway psb01210
Organism: Pseudomonas syringae pv. syringae B728a (Prokaryotes > Bacteria > other Gammaproteobacteria > Pseudomonas)
The steps and any description are KEGG's general ones. This genome's genes are matched to them by orthology.
Class: Pathway map

## Valine/isoleucine biosynthesis, pyruvate => valine / 2-oxobutanoate => isoleucine (module M00019, complete in this genome)
(1) Pyruvate => (S)-2-Acetolactate. (S)-2-Acetolactate + CO2 <=> 2 Pyruvate (R00226, EC 2.2.1.6). Catalysed by acetolactate synthase I/II/III large subunit: Psyr_0846; acetolactate synthase I/III small subunit: Psyr_0847.
(2) (S)-2-Acetolactate <=> 3-Hydroxy-3-methyl-2-oxobutanoic acid (R05071, EC 1.1.1.86). Catalysed by ketol-acid reductoisomerase: Psyr_0848.
(3) 3-Hydroxy-3-methyl-2-oxobutanoic acid => (R)-2,3-Dihydroxy-3-methylbutanoate. (R)-2,3-Dihydroxy-3-methylbutanoate + NADP+ <=> 3-Hydroxy-3-methyl-2-oxobutanoic acid + NADPH + H+ (R04440, EC 1.1.1.86). Catalysed by ketol-acid reductoisomerase: Psyr_0848.
  Alternative to steps 2-3: (S)-2-Acetolactate => (R)-2,3-Dihydroxy-3-methylbutanoate. (R)-2,3-Dihydroxy-3-methylbutanoate + NADP+ <=> (S)-2-Acetolactate + NADPH + H+ (R04439, EC 1.1.1.86). Catalysed by ketol-acid reductoisomerase: Psyr_0848.
(4) (R)-2,3-Dihydroxy-3-methylbutanoate => 3-Methyl-2-oxobutanoic acid. (R)-2,3-Dihydroxy-3-methylbutanoate <=> 3-Methyl-2-oxobutanoic acid + H2O (R04441, EC 4.2.1.9). Catalysed by dihydroxy-acid dehydratase: Psyr_0469.
(5) 3-Methyl-2-oxobutanoic acid <=> L-Valine. L-Valine + 2-Oxoglutarate <=> 3-Methyl-2-oxobutanoic acid + L-Glutamate (R01214, EC 2.6.1.42). Catalysed by branched-chain amino acid aminotransferase: Psyr_1148.
(6) New starting compound: 2-Oxobutanoate => (S)-2-Aceto-2-hydroxybutanoate. Pyruvate + 2-Oxobutanoate <=> (S)-2-Aceto-2-hydroxybutanoate + CO2 (R08648, EC 2.2.1.6). Catalysed by acetolactate synthase I/II/III large subunit: Psyr_0846; acetolactate synthase I/III small subunit: Psyr_0847.
(7) (S)-2-Aceto-2-hydroxybutanoate <=> (R)-3-Hydroxy-3-methyl-2-oxopentanoate (R05069, EC 1.1.1.86). Catalysed by ketol-acid reductoisomerase: Psyr_0848.
(8) (R)-3-Hydroxy-3-methyl-2-oxopentanoate => (R)-2,3-Dihydroxy-3-methylpentanoate. (R)-2,3-Dihydroxy-3-methylpentanoate + NADP+ <=> (R)-3-Hydroxy-3-methyl-2-oxopentanoate + NADPH + H+ (R05068, EC 1.1.1.86). Catalysed by ketol-acid reductoisomerase: Psyr_0848.
(9) (R)-2,3-Dihydroxy-3-methylpentanoate => (S)-3-Methyl-2-oxopentanoic acid. (R)-2,3-Dihydroxy-3-methylpentanoate <=> (S)-3-Methyl-2-oxopentanoic acid + H2O (R05070, EC 4.2.1.9). Catalysed by dihydroxy-acid dehydratase: Psyr_0469.
(10) (S)-3-Methyl-2-oxopentanoic acid <=> L-Isoleucine. L-Isoleucine + 2-Oxoglutarate <=> (S)-3-Methyl-2-oxopentanoic acid + L-Glutamate (R02199, EC 2.6.1.42). Catalysed by branched-chain amino acid aminotransferase: Psyr_1148.

## Citrate cycle, first carbon oxidation, oxaloacetate => 2-oxoglutarate (module M00010, complete in this genome)
(1) Oxaloacetate + Acetyl-CoA => Citrate. Citrate + CoA <=> Acetyl-CoA + H2O + Oxaloacetate (R00351, EC 2.3.3.1, 2.3.3.5). Catalysed by citrate synthase: Psyr_2004; 2-methylcitrate synthase: Psyr_2086.
(2) Citrate => Isocitrate. Citrate <=> cis-Aconitate + H2O (R01325, EC 4.2.1.3). Catalysed by aconitate hydratase: Psyr_3404; aconitate hydratase 2 / 2-methylisocitrate dehydratase: Psyr_1726. Then: Isocitrate <=> cis-Aconitate + H2O (R01900, EC 4.2.1.3). Catalysed by aconitate hydratase: Psyr_3404; aconitate hydratase 2 / 2-methylisocitrate dehydratase: Psyr_1726. Alternatively: Citrate <=> Isocitrate (R01324, EC 4.2.1.3). Catalysed by aconitate hydratase: Psyr_3404; aconitate hydratase 2 / 2-methylisocitrate dehydratase: Psyr_1726.
(3) Isocitrate => 2-Oxoglutarate. Isocitrate + NADP+ <=> Oxalosuccinate + NADPH + H+ (R01899, EC 1.1.1.42). Catalysed by isocitrate dehydrogenase: Psyr_3186. Then: Oxalosuccinate <=> 2-Oxoglutarate + CO2 (R00268, EC 1.1.1.42). Catalysed by isocitrate dehydrogenase: Psyr_3186. Alternatively: Isocitrate + NADP+ <=> 2-Oxoglutarate + CO2 + NADPH + H+ (R00267, EC 1.1.1.42). Catalysed by isocitrate dehydrogenase: Psyr_3186.

## Ornithine biosynthesis, glutamate => ornithine (module M00028, complete in this genome)
(1) L-Glutamate => N-Acetyl-L-glutamate. Acetyl-CoA + L-Glutamate <=> CoA + N-Acetyl-L-glutamate (R00259, EC 2.3.1.1). Catalysed by glutamate N-acetyltransferase / amino-acid N-acetyltransferase: Psyr_4093; amino-acid N-acetyltransferase: Psyr_0254; N-acetylglutamate synthase: Psyr_4207.
(2) N-Acetyl-L-glutamate => N-Acetyl-L-glutamate 5-phosphate. ATP + N-Acetyl-L-glutamate <=> ADP + N-Acetyl-L-glutamate 5-phosphate (R02649, EC 2.7.2.8). Catalysed by acetylglutamate kinase: Psyr_0218.
(3) N-Acetyl-L-glutamate 5-phosphate => N-Acetyl-L-glutamate 5-semialdehyde. N-Acetyl-L-glutamate 5-semialdehyde + Orthophosphate + NADP+ <=> N-Acetyl-L-glutamate 5-phosphate + NADPH + H+ (R03443, EC 1.2.1.38). Catalysed by N-acetyl-gamma-glutamyl-phosphate reductase: Psyr_4569.
(4) N-Acetyl-L-glutamate 5-semialdehyde => N-Acetylornithine. N-Acetylornithine + 2-Oxoglutarate <=> N-Acetyl-L-glutamate 5-semialdehyde + L-Glutamate (R02283, EC 2.6.1.11). Catalysed by acetylornithine/N-succinyldiaminopimelate aminotransferase: Psyr_2358.
(5) N-Acetylornithine => L-Ornithine. N-Acetylornithine + H2O <=> Acetate + L-Ornithine (R00669, EC 3.5.1.16). Catalysed by acetylornithine deacetylase: Psyr_0150, Psyr_0253. Alternatively: N-Acetylornithine + L-Glutamate <=> L-Ornithine + N-Acetyl-L-glutamate (R02282, EC 2.3.1.35). Catalysed by glutamate N-acetyltransferase / amino-acid N-acetyltransferase: Psyr_4093.

## Leucine biosynthesis, 2-oxoisovalerate => 2-oxoisocaproate (module M00432, complete in this genome)
(1) 3-Methyl-2-oxobutanoic acid + Acetyl-CoA => alpha-Isopropylmalate. alpha-Isopropylmalate + CoA <=> Acetyl-CoA + 3-Methyl-2-oxobutanoic acid + H2O (R01213, EC 2.3.3.13). Catalysed by 2-isopropylmalate synthase: Psyr_1257.
(2) alpha-Isopropylmalate => (2R,3S)-3-Isopropylmalate. alpha-Isopropylmalate <=> 2-Isopropylmaleate + H2O (R03968, EC 4.2.1.33). Catalysed by 3-isopropylmalate/(R)-2-methylmalate dehydratase large subunit: Psyr_1983; 3-isopropylmalate/(R)-2-methylmalate dehydratase small subunit: Psyr_1984. Then: (2R,3S)-3-Isopropylmalate <=> 2-Isopropylmaleate + H2O (R04001, EC 4.2.1.33). Catalysed by 3-isopropylmalate/(R)-2-methylmalate dehydratase large subunit: Psyr_1983; 3-isopropylmalate/(R)-2-methylmalate dehydratase small subunit: Psyr_1984.
(3) (2R,3S)-3-Isopropylmalate => 4-Methyl-2-oxopentanoate. (2R,3S)-3-Isopropylmalate + NAD+ <=> (2S)-2-Isopropyl-3-oxosuccinate + NADH + H+ (R04426, EC 1.1.1.85). Catalysed by 3-isopropylmalate dehydrogenase: Psyr_1985. Then: 4-Methyl-2-oxopentanoate + CO2 <=> (2S)-2-Isopropyl-3-oxosuccinate (R01652). Non-enzymatic.

## Ectoine biosynthesis, aspartate => ectoine (module M00033, partly present)
(1) L-Aspartate => 4-Phospho-L-aspartate. ATP + L-Aspartate <=> ADP + 4-Phospho-L-aspartate (R00480, EC 2.7.2.4). Catalysed by aspartate kinase: Psyr_3555.
(2) 4-Phospho-L-aspartate => L-Aspartate 4-semialdehyde. L-Aspartate 4-semialdehyde + Orthophosphate + NADP+ <=> 4-Phospho-L-aspartate + NADPH + H+ (R02291, EC 1.2.1.11). Catalysed by aspartate-semialdehyde dehydrogenase: Psyr_1986.
(3) L-Aspartate 4-semialdehyde => L-2,4-Diaminobutanoate. L-Glutamate + L-Aspartate 4-semialdehyde <=> 2-Oxoglutarate + L-2,4-Diaminobutanoate (R06977, EC 2.6.1.76). Catalysed by diaminobutyrate-2-oxoglutarate transaminase: Psyr_1925, Psyr_1946, Psyr_2583, Psyr_2619.
(4) L-2,4-Diaminobutanoate => N(gamma)-Acetyldiaminobutyrate. Reaction R06978. No gene is listed for this step.
(5) N(gamma)-Acetyldiaminobutyrate => Ectoine. N(gamma)-Acetyldiaminobutyrate <=> H2O + Ectoine (R06979, EC 4.2.1.108). Catalysed by L-ectoine synthase: Psyr_0334.

## Isoleucine biosynthesis, pyruvate => 2-oxobutanoate (module M00535, partly present)
(1) Pyruvate => (R)-2-Methylmalate. Reaction R07399. No gene is listed for this step.
(2) (R)-2-Methylmalate => 2-Methylmaleate. (R)-2-Methylmalate <=> 2-Methylmaleate + H2O (R03896, EC 4.2.1.35). Catalysed by 3-isopropylmalate/(R)-2-methylmalate dehydratase large subunit: Psyr_1983; 3-isopropylmalate/(R)-2-methylmalate dehydratase small subunit: Psyr_1984.
(3) 2-Methylmaleate => D-erythro-3-Methylmalate. 2-Methylmaleate + H2O <=> D-erythro-3-Methylmalate (R03898, EC 4.2.1.35). Catalysed by 3-isopropylmalate/(R)-2-methylmalate dehydratase large subunit: Psyr_1983; 3-isopropylmalate/(R)-2-methylmalate dehydratase small subunit: Psyr_1984.
(4) D-erythro-3-Methylmalate => 2-Oxobutanoate. 2-Oxobutanoate + CO2 + NADH + H+ <=> D-erythro-3-Methylmalate + NAD+ (R00994, EC 1.1.1.85). Catalysed by 3-isopropylmalate dehydrogenase: Psyr_1985.

## Further reactions
  2-Oxoglutarate <=> L-Glutamate. L-Alanine + 2-Oxoglutarate <=> Pyruvate + L-Glutamate (R00258, EC 2.6.1.2). Catalysed by alanine-synthesizing transaminase: Psyr_3615.
  2-Oxoglutarate => Succinyl-CoA. 2-Oxoglutarate + CoA + NAD+ <=> Succinyl-CoA + CO2 + NADH + H+ (R08549, EC 1.2.1.105). Catalysed by 2-oxoglutarate dehydrogenase E1 component: Psyr_2009; dihydrolipoyl dehydrogenase: Psyr_2011; 2-oxoglutarate dehydrogenase E2 component (dihydrolipoamide succinyltransferase): Psyr_2010.
  2-Oxoadipate => Glutaryl-CoA. 2-Oxoadipate + CoA + NAD+ <=> Glutaryl-CoA + CO2 + NADH + H+ (R01933, EC 1.2.1.-). Catalysed by dihydrolipoyl dehydrogenase: Psyr_2011; 2-oxoglutarate dehydrogenase E2 component (dihydrolipoamide succinyltransferase): Psyr_2010.
  2-Oxoadipate <=> L-2-Aminoadipate. L-2-Aminoadipate + 2-Oxoglutarate <=> 2-Oxoadipate + L-Glutamate (R01939, EC 2.6.1.39). Catalysed by 2-aminoadipate transaminase: Psyr_1841.
  Pyruvate => Acetyl-CoA. Pyruvate + CoA + NAD+ <=> Acetyl-CoA + CO2 + NADH + H+ (R00209, EC 1.2.1.104). Catalysed by pyruvate dehydrogenase E1 component: Psyr_0518, Psyr_1625; dihydrolipoyl dehydrogenase: Psyr_2011; pyruvate dehydrogenase E2 component (dihydrolipoyllysine-residue acetyltransferase): Psyr_0517.
  3-Methyl-2-oxobutanoic acid => 2-Methylpropanoyl-CoA. 3-Methyl-2-oxobutanoic acid + CoA + NAD+ <=> 2-Methylpropanoyl-CoA + CO2 + NADH + H+ (R01210, EC 1.2.1.25). Catalysed by dihydrolipoyl dehydrogenase: Psyr_2011.
  2-Oxobutanoate <=> (S)-2-Aminobutanoate. (S)-2-Aminobutanoate + 2-Oxoglutarate <=> 2-Oxobutanoate + L-Glutamate (R10991, EC 2.6.1.42). Catalysed by branched-chain amino acid aminotransferase: Psyr_1148.
  (S)-3-Methyl-2-oxopentanoic acid => (S)-2-Methylbutanoyl-CoA. (S)-3-Methyl-2-oxopentanoic acid + CoA + NAD+ <=> (S)-2-Methylbutanoyl-CoA + CO2 + NADH + H+ (R03171, EC 1.2.1.25). Catalysed by dihydrolipoyl dehydrogenase: Psyr_2011.
  alpha-Isopropylmalate => (2R,3S)-3-Isopropylmalate. (2R,3S)-3-Isopropylmalate <=> alpha-Isopropylmalate (R10170, EC 4.2.1.33). Catalysed by 3-isopropylmalate/(R)-2-methylmalate dehydratase large subunit: Psyr_1983; 3-isopropylmalate/(R)-2-methylmalate dehydratase small subunit: Psyr_1984.
  (2R,3S)-3-Isopropylmalate => 4-Methyl-2-oxopentanoate. (2R,3S)-3-Isopropylmalate + NAD+ <=> 4-Methyl-2-oxopentanoate + CO2 + NADH + H+ (R10052, EC 1.1.1.85). Catalysed by 3-isopropylmalate dehydrogenase: Psyr_1985.
  4-Methyl-2-oxopentanoate <=> L-Leucine. L-Leucine + 2-Oxoglutarate <=> 4-Methyl-2-oxopentanoate + L-Glutamate (R01090, EC 2.6.1.42). Catalysed by branched-chain amino acid aminotransferase: Psyr_1148.
  4-Methyl-2-oxopentanoate => 3-Methylbutanoyl-CoA. 4-Methyl-2-oxopentanoate + CoA + NAD+ <=> 3-Methylbutanoyl-CoA + CO2 + NADH + H+ (R01651, EC 1.2.1.25). Catalysed by dihydrolipoyl dehydrogenase: Psyr_2011.
  L-Alanine <=> Pyruvate. L-Alanine + Glyoxylate <=> Pyruvate + Glycine (R00369, EC 2.6.1.-). Catalysed by 2-aminoadipate transaminase: Psyr_1841.
  2-(2'-Methylthio)ethylmalic acid <=> 3-(2'-Methylthio)ethylmalic acid (R08620, EC 4.2.1.170). Catalysed by 3-isopropylmalate/(R)-2-methylmalate dehydratase large subunit: Psyr_1983.
  Links 2-Oxo-5-methylthiopentanoic acid and Homomethionine. 2-Oxo-5-methylthiopentanoic acid + L-Amino acid <=> Homomethionine + 2-Oxo acid (R08622, EC 2.6.1.-). Catalysed by branched-chain amino acid aminotransferase: Psyr_1148.
  2-(3'-Methylthio)propylmalic acid <=> 3-(3'-Methylthio)propylmalic acid (R08624, EC 4.2.1.170). Catalysed by 3-isopropylmalate/(R)-2-methylmalate dehydratase large subunit: Psyr_1983.
  Links 2-Oxo-6-methylthiohexanoic acid and Dihomomethionine. 2-Oxo-6-methylthiohexanoic acid + L-Amino acid <=> Dihomomethionine + 2-Oxo acid (R08626, EC 2.6.1.-). Catalysed by branched-chain amino acid aminotransferase: Psyr_1148.
  2-(4'-Methylthio)butylmalic acid <=> 3-(4'-Methylthio)butylmalic acid (R08628, EC 4.2.1.170). Catalysed by 3-isopropylmalate/(R)-2-methylmalate dehydratase large subunit: Psyr_1983.
  2-(5'-Methylthio)pentylmalic acid <=> 3-(5'-Methylthio)pentylmalic acid (R08634, EC 4.2.1.170). Catalysed by 3-isopropylmalate/(R)-2-methylmalate dehydratase large subunit: Psyr_1983.
  2-(6'-Methylthio)hexylmalic acid <=> 3-(6'-Methylthio)hexylmalic acid (R08641, EC 4.2.1.170). Catalysed by 3-isopropylmalate/(R)-2-methylmalate dehydratase large subunit: Psyr_1983.
  2-(7'-Methylthio)heptylmalic acid <=> 3-(7'-Methylthio)heptylmalic acid (R08645, EC 4.2.1.170). Catalysed by 3-isopropylmalate/(R)-2-methylmalate dehydratase large subunit: Psyr_1983.

## Modules complete in this genome
  Valine/isoleucine biosynthesis, pyruvate => valine / 2-oxobutanoate => isoleucine (M00019)
  Ornithine biosynthesis, glutamate => ornithine (M00028)
  Citrate cycle, first carbon oxidation, oxaloacetate => 2-oxoglutarate (M00010)
  Citrate cycle, second carbon oxidation, 2-oxoglutarate => oxaloacetate (M00011)
  Leucine biosynthesis, 2-oxoisovalerate => 2-oxoisocaproate (M00432)
  Pyruvate oxidation, pyruvate => acetyl-CoA (M00307)
